AGORA2 Streptococcus pneumoniae GA43380: Glutathione metabolism
Organism: Streptococcus pneumoniae GA43380
5 reactions and 3 genes.

1. Alanyl Aminopeptidase (Cys-Gly), EC 3.4.11.1, 3.4.11.2, 3.4.11.23, 3.4.13.-, 3.4.13.18
   L-cysteinylglycine + Water => L-cysteine + Glycine  (cytosol)
   Genes: SPAR78_RS08595 or SPAR78_RS04485

2. Gamma-Glutamylcysteine Synthetase, EC 6.3.2.2
   ATP + L-cysteine + L-glutamate => ADP + gamma-L-Glutamyl-L-cysteine + proton + hydrogenphosphate  (cytosol)

3. Glutathione Synthetase, EC 6.3.2.3
   ATP + gamma-L-Glutamyl-L-cysteine + Glycine => ADP + Reduced glutathione + proton + hydrogenphosphate  (cytosol)

4. glutathione disulfide reductase, EC 1.8.1.7
   2 Reduced glutathione + Nicotinamide adenine dinucleotide phosphate <=> Oxidized glutathione + proton + Nicotinamide adenine dinucleotide phosphate - reduced  (cytosol)
   Genes: SPAR78_RS07065

5. Gamma-glutamyltransferase, EC 2.3.2.2
   L-cysteinylglycine + L-glutamate => Reduced glutathione + Water  (cytosol)

Genes: SPAR78_RS08595, SPAR78_RS04485, SPAR78_RS07065